A KEGG organism pathway
Organism: Bacillus thuringiensis YBT-1518 (Prokaryotes > Bacteria > Bacilli > Bacillus) (part 4 of 8)
The steps and any description are KEGG's general ones. This genome's genes are matched to them by orthology.

Reaction sequence 48:
2) Geranyl diphosphate + Isopentenyl diphosphate <=> trans,trans-Farnesyl diphosphate. Geranyl diphosphate + Isopentenyl diphosphate <=> Diphosphate + trans,trans-Farnesyl diphosphate (R02003, EC 2.5.1.10). Catalysed by geranylgeranyl diphosphate synthase, type II: YBT1518_23085.
3) trans,trans-Farnesyl diphosphate + Isopentenyl diphosphate <=> Geranylgeranyl diphosphate. trans,trans-Farnesyl diphosphate + Isopentenyl diphosphate <=> Diphosphate + Geranylgeranyl diphosphate (R02061, EC 2.5.1.29). Catalysed by geranylgeranyl diphosphate synthase, type II: YBT1518_23085.

Reaction sequence 49:
1) L-Glutamate <=> L-Glutamyl 5-phosphate. ATP + L-Glutamate <=> ADP + L-Glutamyl 5-phosphate (R00239, EC 2.7.2.11). Catalysed by glutamate 5-kinase: YBT1518_16445.
2) L-Glutamyl 5-phosphate <=> L-Glutamate 5-semialdehyde. L-Glutamate 5-semialdehyde + Orthophosphate + NADP+ <=> L-Glutamyl 5-phosphate + NADPH + H+ (R03313, EC 1.2.1.41). Catalysed by glutamate-5-semialdehyde dehydrogenase: proA (YBT1518_16440).
3) L-Glutamate 5-semialdehyde <=> (S)-1-Pyrroline-5-carboxylate. L-Glutamate 5-semialdehyde <=> (S)-1-Pyrroline-5-carboxylate + H2O (R03314). Non-enzymatic.
4) (S)-1-Pyrroline-5-carboxylate <=> L-Proline. Reaction R01251 (YBT1518_00940, YBT1518_13640, YBT1518_16450, YBT1518_22870), as in step 3 of reaction sequence 46.

Reaction sequence 50:
1) Pyruvate + Thiamin diphosphate => 2-(alpha-Hydroxyethyl)thiamine diphosphate. Pyruvate + Thiamin diphosphate <=> 2-(alpha-Hydroxyethyl)thiamine diphosphate + CO2 (R00014, EC 1.2.4.1, 2.2.1.6). Catalysed by pyruvate dehydrogenase E1 component subunit alpha: YBT1518_22035; pyruvate dehydrogenase E1 component subunit beta: YBT1518_22030; acetolactate synthase I/II/III large subunit: YBT1518_05380, YBT1518_08010, YBT1518_10280; acetolactate synthase I/III small subunit: ilvH, YBT1518_10285.
2) 2-(alpha-Hydroxyethyl)thiamine diphosphate + Enzyme N6-(lipoyl)lysine <=> [Dihydrolipoyllysine-residue acetyltransferase] S-acetyldihydrolipoyllysine + Thiamin diphosphate (R03270, EC 1.2.4.1). Catalysed by pyruvate dehydrogenase E1 component subunit alpha: YBT1518_22035; pyruvate dehydrogenase E1 component subunit beta: YBT1518_22030.
3) [Dihydrolipoyllysine-residue acetyltransferase] S-acetyldihydrolipoyllysine => Acetyl-CoA + Enzyme N6-(dihydrolipoyl)lysine. Acetyl-CoA + Enzyme N6-(dihydrolipoyl)lysine <=> CoA + [Dihydrolipoyllysine-residue acetyltransferase] S-acetyldihydrolipoyllysine (R02569, EC 2.3.1.12). Catalysed by pyruvate dehydrogenase E2 component (dihydrolipoyllysine-residue acetyltransferase): YBT1518_15305, YBT1518_22025.
  Alternative to steps 1-3: Pyruvate <=> Acetyl-CoA. Pyruvate + CoA + NAD+ <=> Acetyl-CoA + CO2 + NADH + H+ (R00209, EC 1.2.1.104). Catalysed by pyruvate dehydrogenase E1 component subunit alpha: YBT1518_22035; pyruvate dehydrogenase E1 component subunit beta: YBT1518_22030; dihydrolipoyl dehydrogenase: acoL, YBT1518_22020, YBT1518_23005; pyruvate dehydrogenase E2 component (dihydrolipoyllysine-residue acetyltransferase): YBT1518_15305, YBT1518_22025. Alternatively: 2 Reduced ferredoxin + Acetyl-CoA + CO2 + 2 H+ <=> 2 Oxidized ferredoxin + Pyruvate + CoA (R01196, EC 1.2.7.11). Catalysed by 2-oxoglutarate/2-oxoacid ferredoxin oxidoreductase subunit alpha: YBT1518_20725; 2-oxoglutarate/2-oxoacid ferredoxin oxidoreductase subunit beta: YBT1518_20720.
4) Enzyme N6-(dihydrolipoyl)lysine <=> Enzyme N6-(lipoyl)lysine. Reaction R07618 (acoL, YBT1518_22020, YBT1518_23005), as in step 6 of reaction sequence 2.

Reaction sequence 51:
1) Phosphatidate <=> CDP-diacylglycerol. CTP + Phosphatidate <=> Diphosphate + CDP-diacylglycerol (R01799, EC 2.7.7.41). Catalysed by phosphatidate cytidylyltransferase: YBT1518_20960.
2) CDP-diacylglycerol <=> Phosphatidylserine. CDP-diacylglycerol + L-Serine <=> CMP + Phosphatidylserine (R01800, EC 2.7.8.8). Catalysed by CDP-diacylglycerol---serine O-phosphatidyltransferase: YBT1518_05850, YBT1518_08105, YBT1518_19135.
3) Phosphatidylserine <=> Phosphatidylethanolamine. Phosphatidylserine <=> Phosphatidylethanolamine + CO2 (R02055, EC 4.1.1.65). Catalysed by phosphatidylserine decarboxylase: YBT1518_24135.

Reaction sequence 52:
1) Carbamoyl phosphate + L-Ornithine <=> L-Citrulline. Carbamoyl phosphate + L-Ornithine <=> Orthophosphate + L-Citrulline (R01398, EC 2.1.3.3). Catalysed by ornithine carbamoyltransferase: YBT1518_02275, YBT1518_22830.
2) L-Citrulline + L-Aspartate <=> N-(L-Arginino)succinate. ATP + L-Citrulline + L-Aspartate <=> AMP + Diphosphate + N-(L-Arginino)succinate (R01954, EC 6.3.4.5). Catalysed by argininosuccinate synthase: YBT1518_25585.
3) N-(L-Arginino)succinate <=> L-Arginine + Fumarate. N-(L-Arginino)succinate <=> Fumarate + L-Arginine (R01086, EC 4.3.2.1). Catalysed by argininosuccinate lyase: YBT1518_19470, YBT1518_25580.

Reaction sequence 53:
1) Octanoyl-[acp] <=> [Glycine cleavage system H]-N6-octanoyl-L-lysine. Octanoyl-[acp] + Glycine cleavage system H <=> [Glycine cleavage system H]-N6-octanoyl-L-lysine + Acyl-carrier protein (R12428, EC 2.3.1.181). Catalysed by lipoyl(octanoyl) transferase: YBT1518_23250.
2) [Glycine cleavage system H]-N6-octanoyl-L-lysine <=> Dihydrolipoylprotein. [Glycine cleavage system H]-N6-octanoyl-L-lysine + [Fe-S] cluster scaffold protein carrying a [4Fe-4S]2+ cluster + 2 S-Adenosyl-L-methionine + 2 Reduced [2Fe-2S] ferredoxin + 8 H+ <=> Dihydrolipoylprotein + [Fe-S] cluster scaffold protein + 2 Hydrogen sulfide + 4 Fe2+ + 2 L-Methionine + 2 5'-Deoxyadenosine + 2 Oxidized [2Fe-2S] ferredoxin (R12424, EC 2.8.1.8). Catalysed by lipoyl synthase: YBT1518_27645.
3) Dihydrolipoylprotein <=> Enzyme N6-(dihydrolipoyl)lysine. Dihydrolipoylprotein + Lipoyl-carrier protein E2 <=> Glycine cleavage system H + Enzyme N6-(dihydrolipoyl)lysine (R12432, EC 2.3.1.204). Catalysed by lipoyl-[GcvH]:protein N-lipoyltransferase: YBT1518_30290.

Reaction sequence 54:
1) L-Serine <=> O-Acetyl-L-serine. L-Serine + Acetyl-CoA <=> O-Acetyl-L-serine + CoA (R00586, EC 2.3.1.30). Catalysed by serine O-acetyltransferase: YBT1518_00425.
2) O-Acetyl-L-serine + Hydrogen sulfide <=> L-Cysteine. O-Acetyl-L-serine + Hydrogen sulfide <=> L-Cysteine + Acetate (R00897, EC 2.5.1.47). Catalysed by cysteine synthase: YBT1518_00315, YBT1518_10205, YBT1518_16175.

Reaction sequence 55 (genes listed for only part of it):
1) Putrescine <=> N-Acetylputrescine. Reaction R01156. No gene is listed for this step.
2) N-Acetylputrescine <=> N4-Acetylaminobutanal. N-Acetylputrescine + H2O + Oxygen <=> N4-Acetylaminobutanal + Ammonia + Hydrogen peroxide (R04025, EC 1.4.3.4). Catalysed by monoamine oxidase: YBT1518_10725, YBT1518_11220.
3) N4-Acetylaminobutanal <=> 4-Acetamidobutanoate. N4-Acetylaminobutanal + NAD+ + H2O <=> 4-Acetamidobutanoate + NADH + H+ (R05050, EC 1.2.1.3). Catalysed by aldehyde dehydrogenase (NAD+): YBT1518_07440, YBT1518_15615, YBT1518_19495.
4) 4-Acetamidobutanoate <=> 4-Aminobutanoate. Reaction R01987. No gene is listed for this step.

Reaction sequence 56:
1) Acetyl-CoA <=> Acetyl phosphate. Acetyl-CoA + Orthophosphate <=> CoA + Acetyl phosphate (R00230, EC 2.3.1.8). Catalysed by phosphate acetyltransferase: eutD (YBT1518_30295).
2) Acetyl phosphate <=> Acetate. ATP + Acetate <=> ADP + Acetyl phosphate (R00315, EC 2.7.2.1). Catalysed by acetate kinase: YBT1518_25625.

Reaction sequence 57 (genes listed for only part of it):
1) Palmitoyl-CoA <=> trans-Hexadec-2-enoyl-CoA. Reaction R01279. No gene is listed for this step.
2) trans-Hexadec-2-enoyl-CoA <=> (S)-3-Hydroxyhexadecanoyl-CoA. (S)-3-Hydroxyhexadecanoyl-CoA <=> trans-Hexadec-2-enoyl-CoA + H2O (R04738, EC 4.2.1.17). Catalysed by enoyl-CoA hydratase: YBT1518_25030.
3) (S)-3-Hydroxyhexadecanoyl-CoA <=> 3-Oxopalmitoyl-CoA. (S)-3-Hydroxyhexadecanoyl-CoA + NAD+ <=> 3-Oxopalmitoyl-CoA + NADH + H+ (R04737, EC 1.1.1.35). Catalysed by 3-hydroxyacyl-CoA dehydrogenase: YBT1518_27830.
4) 3-Oxopalmitoyl-CoA <=> Tetradecanoyl-CoA + Acetyl-CoA. Tetradecanoyl-CoA + Acetyl-CoA <=> CoA + 3-Oxopalmitoyl-CoA (R03991, EC 2.3.1.16). Catalysed by acetyl-CoA acyltransferase: YBT1518_27825.
5) Tetradecanoyl-CoA <=> trans-Tetradec-2-enoyl-CoA. Reaction R03990. No gene is listed for this step.
6) trans-Tetradec-2-enoyl-CoA <=> (S)-3-Hydroxytetradecanoyl-CoA. (S)-3-Hydroxytetradecanoyl-CoA <=> trans-Tetradec-2-enoyl-CoA + H2O (R04740, EC 4.2.1.17). Catalysed by enoyl-CoA hydratase: YBT1518_25030.
7) (S)-3-Hydroxytetradecanoyl-CoA <=> 3-Oxotetradecanoyl-CoA. (S)-3-Hydroxytetradecanoyl-CoA + NAD+ <=> 3-Oxotetradecanoyl-CoA + NADH (R04739, EC 1.1.1.35). Catalysed by 3-hydroxyacyl-CoA dehydrogenase: YBT1518_27830.
8) 3-Oxotetradecanoyl-CoA <=> Lauroyl-CoA + Acetyl-CoA. Lauroyl-CoA + Acetyl-CoA <=> CoA + 3-Oxotetradecanoyl-CoA (R03858, EC 2.3.1.16). Catalysed by acetyl-CoA acyltransferase: YBT1518_27825.
9) Lauroyl-CoA <=> 2-trans-Dodecenoyl-CoA. Reaction R03857. No gene is listed for this step.
10) 2-trans-Dodecenoyl-CoA <=> (S)-3-Hydroxydodecanoyl-CoA. (S)-3-Hydroxydodecanoyl-CoA <=> 2-trans-Dodecenoyl-CoA + H2O (R04170, EC 4.2.1.17). Catalysed by enoyl-CoA hydratase: YBT1518_25030.
11) (S)-3-Hydroxydodecanoyl-CoA <=> 3-Oxododecanoyl-CoA. (S)-3-Hydroxydodecanoyl-CoA + NAD+ <=> 3-Oxododecanoyl-CoA + NADH + H+ (R04741, EC 1.1.1.35). Catalysed by 3-hydroxyacyl-CoA dehydrogenase: YBT1518_27830.
12) 3-Oxododecanoyl-CoA <=> Decanoyl-CoA + Acetyl-CoA. Decanoyl-CoA + Acetyl-CoA <=> CoA + 3-Oxododecanoyl-CoA (R04742, EC 2.3.1.16). Catalysed by acetyl-CoA acyltransferase: YBT1518_27825.
13) Decanoyl-CoA <=> trans-Dec-2-enoyl-CoA. Reaction R04754. No gene is listed for this step.
14) trans-Dec-2-enoyl-CoA <=> (S)-Hydroxydecanoyl-CoA. (S)-Hydroxydecanoyl-CoA <=> trans-Dec-2-enoyl-CoA + H2O (R04744, EC 4.2.1.17). Catalysed by enoyl-CoA hydratase: YBT1518_25030.
15) (S)-Hydroxydecanoyl-CoA <=> 3-Oxodecanoyl-CoA. (S)-Hydroxydecanoyl-CoA + NAD+ <=> 3-Oxodecanoyl-CoA + NADH + H+ (R04743, EC 1.1.1.35). Catalysed by 3-hydroxyacyl-CoA dehydrogenase: YBT1518_27830.
16) 3-Oxodecanoyl-CoA <=> Octanoyl-CoA + Acetyl-CoA. Octanoyl-CoA + Acetyl-CoA <=> CoA + 3-Oxodecanoyl-CoA (R03778, EC 2.3.1.16). Catalysed by acetyl-CoA acyltransferase: YBT1518_27825.
17) Octanoyl-CoA <=> trans-Oct-2-enoyl-CoA. Reaction R03777. No gene is listed for this step.
18) trans-Oct-2-enoyl-CoA <=> (S)-3-Hydroxyoctanoyl-CoA. (S)-3-Hydroxyoctanoyl-CoA <=> trans-Oct-2-enoyl-CoA + H2O (R04746, EC 4.2.1.17). Catalysed by enoyl-CoA hydratase: YBT1518_25030.
19) (S)-3-Hydroxyoctanoyl-CoA <=> 3-Oxooctanoyl-CoA. (S)-3-Hydroxyoctanoyl-CoA + NAD+ <=> 3-Oxooctanoyl-CoA + NADH + H+ (R04745, EC 1.1.1.35). Catalysed by 3-hydroxyacyl-CoA dehydrogenase: YBT1518_27830.
20) 3-Oxooctanoyl-CoA <=> Hexanoyl-CoA + Acetyl-CoA. Hexanoyl-CoA + Acetyl-CoA <=> CoA + 3-Oxooctanoyl-CoA (R04747, EC 2.3.1.16). Catalysed by acetyl-CoA acyltransferase: YBT1518_27825.
21) Hexanoyl-CoA <=> trans-Hex-2-enoyl-CoA. Hexanoyl-CoA + FAD <=> trans-Hex-2-enoyl-CoA + FADH2 (R04751, EC 1.3.8.1). Catalysed by butyryl-CoA dehydrogenase: YBT1518_30045.
22) trans-Hex-2-enoyl-CoA <=> (S)-Hydroxyhexanoyl-CoA. Reaction R04749. No gene is listed for this step.
23) (S)-Hydroxyhexanoyl-CoA <=> 3-Oxohexanoyl-CoA. (S)-Hydroxyhexanoyl-CoA + NAD+ <=> 3-Oxohexanoyl-CoA + NADH + H+ (R04748, EC 1.1.1.35). Catalysed by 3-hydroxyacyl-CoA dehydrogenase: YBT1518_27830.
24) 3-Oxohexanoyl-CoA <=> Butanoyl-CoA + Acetyl-CoA. Acetyl-CoA + Butanoyl-CoA <=> CoA + 3-Oxohexanoyl-CoA (R01177, EC 2.3.1.16, 2.3.1.9). Catalysed by acetyl-CoA C-acetyltransferase: YBT1518_19895, YBT1518_22295, YBT1518_30060; acetyl-CoA acyltransferase: YBT1518_27825.
25) Butanoyl-CoA <=> Crotonoyl-CoA. Butanoyl-CoA + FAD <=> FADH2 + Crotonoyl-CoA (R01175, EC 1.3.8.1). Catalysed by butyryl-CoA dehydrogenase: YBT1518_30045.
26) Crotonoyl-CoA <=> (S)-3-Hydroxybutanoyl-CoA. (S)-3-Hydroxybutanoyl-CoA <=> Crotonoyl-CoA + H2O (R03026, EC 4.2.1.150, 4.2.1.17). Catalysed by short-chain-enoyl-CoA hydratase: YBT1518_14025; enoyl-CoA hydratase: YBT1518_25030.
27) (S)-3-Hydroxybutanoyl-CoA <=> Acetoacetyl-CoA. (S)-3-Hydroxybutanoyl-CoA + NAD+ <=> Acetoacetyl-CoA + NADH + H+ (R01975, EC 1.1.1.35). Catalysed by 3-hydroxyacyl-CoA dehydrogenase: YBT1518_27830.
28) Acetoacetyl-CoA <=> Acetyl-CoA. 2 Acetyl-CoA <=> CoA + Acetoacetyl-CoA (R00238, EC 2.3.1.16, 2.3.1.9). Catalysed by acetyl-CoA C-acetyltransferase: YBT1518_19895, YBT1518_22295, YBT1518_30060; acetyl-CoA acyltransferase: YBT1518_27825.

Reaction sequence 58:
1) L-Glutamate <=> L-Glutamyl-tRNA(Glu). tRNA(Glu) + L-Glutamate + ATP <=> L-Glutamyl-tRNA(Glu) + Diphosphate + AMP (R05578, EC 6.1.1.24). Catalysed by nondiscriminating glutamyl-tRNA synthetase: gltX (YBT1518_00420).
2) L-Glutamyl-tRNA(Glu) <=> (S)-4-Amino-5-oxopentanoate. Reaction R04109 (hemA), as in step 1 of reaction sequence 17.
3) (S)-4-Amino-5-oxopentanoate <=> 5-Aminolevulinate. Reaction R02272 (YBT1518_02815, YBT1518_24760), as in step 2 of reaction sequence 17.
4) 5-Aminolevulinate <=> Porphobilinogen. Reaction R00036 (YBT1518_24765), as in step 3 of reaction sequence 17.
5) Porphobilinogen <=> Hydroxymethylbilane. Reaction R00084 (hemC), as in step 4 of reaction sequence 17.
6) Hydroxymethylbilane <=> Uroporphyrinogen III. Reaction R03165 (hemD, YBT1518_11790), as in step 5 of reaction sequence 17.
7) Uroporphyrinogen III <=> Coproporphyrinogen III. Reaction R03197 (hemE), as in step 6 of reaction sequence 17.
8) Coproporphyrinogen III <=> Protoporphyrinogen IX. Coproporphyrinogen III + 2 S-Adenosyl-L-methionine <=> Protoporphyrinogen IX + 2 CO2 + 2 L-Methionine + 2 5'-Deoxyadenosine (R06895, EC 1.3.98.3). Catalysed by oxygen-independent coproporphyrinogen III oxidase: YBT1518_05420, YBT1518_24030.
9) Protoporphyrinogen IX <=> Protoporphyrin. Protoporphyrinogen IX + 3 Oxygen <=> Protoporphyrin + 3 Hydrogen peroxide (R03222, EC 1.3.3.4). Catalysed by protoporphyrinogen/coproporphyrinogen III oxidase: YBT1518_06480, YBT1518_13020.
10) Protoporphyrin <=> Heme. Protoporphyrin + Fe2+ <=> Heme + 2 H+ (R00310, EC 4.98.1.1). Catalysed by protoporphyrin/coproporphyrin ferrochelatase: YBT1518_06475, YBT1518_06825.

Reaction sequence 59 (genes listed for only part of it):
1) L-Aspartate <=> 4-Phospho-L-aspartate. Reaction R00480 (YBT1518_10135, YBT1518_20850), as in step 1 of reaction sequence 10.
2) 4-Phospho-L-aspartate <=> L-Aspartate 4-semialdehyde. Reaction R02291 (YBT1518_13065, YBT1518_20855), as in step 2 of reaction sequence 10.
3) L-Aspartate 4-semialdehyde <=> (2S,4S)-4-Hydroxy-2,3,4,5-tetrahydrodipicolinate. Reaction R10147 (YBT1518_15620, YBT1518_20845), as in step 3 of reaction sequence 10.
4) (2S,4S)-4-Hydroxy-2,3,4,5-tetrahydrodipicolinate <=> 2,3,4,5-Tetrahydrodipicolinate. Reaction R04198 (YBT1518_08690), as in step 4 of reaction sequence 10. Alternatively: Reaction R04199 (YBT1518_08690), as in step 4 of reaction sequence 10.
5) 2,3,4,5-Tetrahydrodipicolinate <=> N-Succinyl-2-L-amino-6-oxoheptanedioate. Reaction R04365. No gene is listed for this step.
6) N-Succinyl-2-L-amino-6-oxoheptanedioate <=> N-Succinyl-LL-2,6-diaminoheptanedioate. N-Succinyl-LL-2,6-diaminoheptanedioate + 2-Oxoglutarate <=> N-Succinyl-2-L-amino-6-oxoheptanedioate + L-Glutamate (R04475, EC 2.6.1.17). Catalysed by acetylornithine/N-succinyldiaminopimelate aminotransferase: YBT1518_16580, argD.
7) N-Succinyl-LL-2,6-diaminoheptanedioate <=> LL-2,6-Diaminoheptanedioate. N-Succinyl-LL-2,6-diaminoheptanedioate + H2O <=> Succinate + LL-2,6-Diaminoheptanedioate (R02734, EC 3.5.1.18). Catalysed by succinyl-diaminopimelate desuccinylase: YBT1518_26065.
8) LL-2,6-Diaminoheptanedioate <=> meso-2,6-Diaminoheptanedioate. Reaction R02735 (dapF), as in step 8 of reaction sequence 10.
9) meso-2,6-Diaminoheptanedioate <=> L-Lysine. Reaction R00451 (YBT1518_08120), as in step 9 of reaction sequence 10.

Reaction sequence 60 (genes listed for only part of it):
1) Sulfur-carrier protein <=> Adenylyl-[sulfur-carrier protein]. Sulfur-carrier protein + ATP <=> Adenylyl-[sulfur-carrier protein] + Diphosphate (R07459, EC 2.7.7.73). Catalysed by sulfur carrier protein ThiS adenylyltransferase: YBT1518_04680.
2) Adenylyl-[sulfur-carrier protein] <=> Thiocarboxy-[sulfur-carrier protein]. [Enzyme]-S-sulfanylcysteine + Adenylyl-[sulfur-carrier protein] + Reduced acceptor <=> AMP + Thiocarboxy-[sulfur-carrier protein] + [Enzyme]-cysteine + Acceptor (R07461, EC 2.8.1.4). Catalysed by tRNA uracil 4-sulfurtransferase: YBT1518_25675.
3) New starting compound: Glycine <=> Iminoglycine. Glycine + Oxygen <=> Iminoglycine + Hydrogen peroxide (R07463, EC 1.4.3.19). Catalysed by glycine oxidase: YBT1518_04665.
4) 1-Deoxy-D-xylulose 5-phosphate + Iminoglycine + Thiocarboxy-[sulfur-carrier protein] <=> 2-[(2R,5Z)-2-Carboxy-4-methylthiazol-5(2H)-ylidene]ethyl phosphate. 1-Deoxy-D-xylulose 5-phosphate + Iminoglycine + Thiocarboxy-[sulfur-carrier protein] <=> 2-[(2R,5Z)-2-Carboxy-4-methylthiazol-5(2H)-ylidene]ethyl phosphate + Sulfur-carrier protein + 2 H2O (R10247, EC 2.8.1.10). Catalysed by thiazole synthase: thiG (YBT1518_04675).
5) 2-[(2R,5Z)-2-Carboxy-4-methylthiazol-5(2H)-ylidene]ethyl phosphate <=> 2-(2-Carboxy-4-methylthiazol-5-yl)ethyl phosphate (R09977, EC 5.3.99.10). Catalysed by thiazole tautomerase (transcriptional regulator TenI): YBT1518_04660.
6) New starting compound: Aminoimidazole ribotide <=> 4-Amino-2-methyl-5-(phosphooxymethyl)pyrimidine. Aminoimidazole ribotide + S-Adenosyl-L-methionine <=> 4-Amino-2-methyl-5-(phosphooxymethyl)pyrimidine + 5'-Deoxyadenosine + L-Methionine + Formate + CO (R03472, EC 4.1.99.17). Catalysed by phosphomethylpyrimidine synthase: YBT1518_29400.
7) 4-Amino-2-methyl-5-(phosphooxymethyl)pyrimidine <=> 4-Amino-5-hydroxymethyl-2-methylpyrimidine diphosphate. Reaction R04509 (YBT1518_04685), as in step 3 of reaction sequence 47.
8) 4-Amino-5-hydroxymethyl-2-methylpyrimidine diphosphate + 2-(2-Carboxy-4-methylthiazol-5-yl)ethyl phosphate <=> Thiamin monophosphate. 4-Amino-5-hydroxymethyl-2-methylpyrimidine diphosphate + 2-(2-Carboxy-4-methylthiazol-5-yl)ethyl phosphate <=> Thiamin monophosphate + Diphosphate + CO2 (R10712, EC 2.5.1.3). Catalysed by thiamine-phosphate pyrophosphorylase: thiE.
9) Thiamin monophosphate <=> Thiamin diphosphate. Reaction R00617. No gene is listed for this step.

Reaction sequence 61:
1) L-Glutamine <=> Carbamoyl phosphate. 2 ATP + L-Glutamine + HCO3- + H2O <=> 2 ADP + Orthophosphate + L-Glutamate + Carbamoyl phosphate (R00575, EC 6.3.5.5). Catalysed by carbamoyl-phosphate synthase large subunit: carB (YBT1518_21305); carbamoyl-phosphate synthase small subunit: YBT1518_21310.
2) Carbamoyl phosphate <=> N-Carbamoyl-L-aspartate. Carbamoyl phosphate + L-Aspartate <=> Orthophosphate + N-Carbamoyl-L-aspartate (R01397, EC 2.1.3.2). Catalysed by aspartate carbamoyltransferase catalytic subunit: pyrB (YBT1518_21320).
3) N-Carbamoyl-L-aspartate <=> (S)-Dihydroorotate. (S)-Dihydroorotate + H2O <=> N-Carbamoyl-L-aspartate (R01993, EC 3.5.2.3). Catalysed by dihydroorotase: pyrC (YBT1518_21315), YBT1518_26835.
4) (S)-Dihydroorotate <=> Orotate. (S)-Dihydroorotate + NAD+ <=> Orotate + H+ + NADH (R01869, EC 1.3.1.14). Catalysed by dihydroorotate dehydrogenase electron transfer subunit: YBT1518_21300; dihydroorotate dehydrogenase (NAD+) catalytic subunit: YBT1518_21295.
5) Orotate + 5-Phospho-alpha-D-ribose 1-diphosphate <=> Orotidine 5'-phosphate. Orotidine 5'-phosphate + Diphosphate <=> Orotate + 5-Phospho-alpha-D-ribose 1-diphosphate (R01870, EC 2.4.2.10). Catalysed by orotate phosphoribosyltransferase: pyrE (YBT1518_21285).
6) Orotidine 5'-phosphate <=> UMP. Orotidine 5'-phosphate <=> UMP + CO2 (R00965, EC 4.1.1.23). Catalysed by orotidine-5'-phosphate decarboxylase: YBT1518_21290.

Reaction sequence 62 (genes listed for only part of it):
1) L-Leucine <=> 4-Methyl-2-oxopentanoate. L-Leucine + 2-Oxoglutarate <=> 4-Methyl-2-oxopentanoate + L-Glutamate (R01090, EC 2.6.1.42). Catalysed by branched-chain amino acid aminotransferase: YBT1518_08005, YBT1518_10275.
2) 4-Methyl-2-oxopentanoate + Enzyme N6-(lipoyl)lysine => [Dihydrolipoyllysine-residue (2-methylpropanoyl)transferase] S-(3-methylbutanoyl)dihydrolipoyllysine. 4-Methyl-2-oxopentanoate + Thiamin diphosphate <=> 3-Methyl-1-hydroxybutyl-ThPP + CO2 (R07601, EC 1.2.4.4). Catalysed by 2-oxoisovalerate dehydrogenase E1 component subunit alpha: YBT1518_23000; 2-oxoisovalerate dehydrogenase E1 component subunit beta: YBT1518_22995. Then: 3-Methyl-1-hydroxybutyl-ThPP + Enzyme N6-(lipoyl)lysine <=> [Dihydrolipoyllysine-residue (2-methylpropanoyl)transferase] S-(3-methylbutanoyl)dihydrolipoyllysine + Thiamin diphosphate (R07602, EC 1.2.4.4). Catalysed by 2-oxoisovalerate dehydrogenase E1 component subunit alpha: YBT1518_23000; 2-oxoisovalerate dehydrogenase E1 component subunit beta: YBT1518_22995.
3) [Dihydrolipoyllysine-residue (2-methylpropanoyl)transferase] S-(3-methylbutanoyl)dihydrolipoyllysine <=> 3-Methylbutanoyl-CoA + Enzyme N6-(dihydrolipoyl)lysine. 3-Methylbutanoyl-CoA + Enzyme N6-(dihydrolipoyl)lysine <=> CoA + [Dihydrolipoyllysine-residue (2-methylpropanoyl)transferase] S-(3-methylbutanoyl)dihydrolipoyllysine (R04097, EC 2.3.1.168). Catalysed by 2-oxoisovalerate dehydrogenase E2 component (dihydrolipoyl transacylase): YBT1518_22990.
4) Enzyme N6-(dihydrolipoyl)lysine <=> Enzyme N6-(lipoyl)lysine. Reaction R07618 (acoL, YBT1518_22020, YBT1518_23005), as in step 6 of reaction sequence 2.
5) From the product of step 3: 3-Methylbutanoyl-CoA <=> 3-Methylcrotonyl-CoA. Reaction R04095. No gene is listed for this step.
6) 3-Methylcrotonyl-CoA <=> 3-Methylglutaconyl-CoA. Reaction R04138. No gene is listed for this step.
7) 3-Methylglutaconyl-CoA <=> (S)-3-Hydroxy-3-methylglutaryl-CoA. Reaction R02085. No gene is listed for this step.
8) (S)-3-Hydroxy-3-methylglutaryl-CoA <=> Acetoacetate. (S)-3-Hydroxy-3-methylglutaryl-CoA <=> Acetyl-CoA + Acetoacetate (R01360, EC 4.1.3.4). Catalysed by hydroxymethylglutaryl-CoA lyase: YBT1518_14020.

Reaction sequence 63 (genes listed for only part of it):
1) L-Tryptophan <=> L-Formylkynurenine. L-Tryptophan + Oxygen <=> L-Formylkynurenine (R00678, EC 1.13.11.11). Catalysed by tryptophan 2,3-dioxygenase: YBT1518_15200.
2) L-Formylkynurenine <=> L-Kynurenine. L-Formylkynurenine + H2O <=> Formate + L-Kynurenine (R01959, EC 3.5.1.9). Catalysed by arylformamidase: YBT1518_15205.
3) L-Kynurenine <=> 3-Hydroxy-L-kynurenine. Reaction R01960. No gene is listed for this step.
4) 3-Hydroxy-L-kynurenine <=> 3-Hydroxyanthranilate. 3-Hydroxy-L-kynurenine + H2O <=> 3-Hydroxyanthranilate + L-Alanine (R02668, EC 3.7.1.3). Catalysed by kynureninase: YBT1518_15210.
5) 3-Hydroxyanthranilate <=> 2-Amino-3-carboxymuconate semialdehyde. Reaction R02665. No gene is listed for this step.
6) 2-Amino-3-carboxymuconate semialdehyde <=> Quinolinate. Quinolinate + H2O <=> 2-Amino-3-carboxymuconate semialdehyde (R04293). Non-enzymatic.
7) Quinolinate <=> Nicotinate D-ribonucleotide. Reaction R03348 (YBT1518_24605), as in step 3 of reaction sequence 31.
8) Nicotinate D-ribonucleotide <=> Deamino-NAD+. Reaction R03005 (nadD), as in step 4 of reaction sequence 31.
9) Deamino-NAD+ <=> NAD+. Reaction R00189 (nadE), as in step 5 of reaction sequence 31.

Reaction sequence 64 (genes listed for only part of it):
1) UDP <=> dUDP. Reaction R02018 (YBT1518_07785, nrdF), as in step 7 of reaction sequence 18.
2) dUDP <=> dUTP. Reaction R02331 (ndk), as in step 8 of reaction sequence 18.
3) dUTP <=> dUMP. Reaction R02100. No gene is listed for this step.
4) dUMP <=> dTMP. dUMP + 5,10-Methylenetetrahydrofolate <=> Dihydrofolate + dTMP (R02101, EC 2.1.1.45). Catalysed by thymidylate synthase: thyA (YBT1518_12190).
5) dTMP <=> dTDP. ATP + dTMP <=> ADP + dTDP (R02094, EC 2.7.4.9). Catalysed by dTMP kinase: tmk (YBT1518_00125).
6) dTDP <=> dTTP. ATP + dTDP <=> ADP + dTTP (R02093, EC 2.7.4.6). Catalysed by nucleoside-diphosphate kinase: ndk.

Reaction sequence 65:
1) Sulfate <=> Adenylyl sulfate. ATP + Sulfate <=> Diphosphate + Adenylyl sulfate (R00529, EC 2.7.7.4). Catalysed by sulfate adenylyltransferase: sat (YBT1518_08135).
2) Adenylyl sulfate <=> 3'-Phosphoadenylyl sulfate. ATP + Adenylyl sulfate <=> ADP + 3'-Phosphoadenylyl sulfate (R00509, EC 2.7.1.25). Catalysed by adenylylsulfate kinase: YBT1518_08140.
3) 3'-Phosphoadenylyl sulfate <=> Sulfite. Thioredoxin + 3'-Phosphoadenylyl sulfate <=> Thioredoxin disulfide + Sulfite + Adenosine 3',5'-bisphosphate (R02021, EC 1.8.4.8). Catalysed by phosphoadenosine phosphosulfate reductase: YBT1518_08130.
4) Sulfite <=> Hydrogen sulfide. Hydrogen sulfide + 3 NADP+ + 3 H2O <=> Sulfite + 3 NADPH + 3 H+ (R00858, EC 1.8.1.2). Catalysed by sulfite reductase (NADPH) flavoprotein alpha-component: YBT1518_26315.

Reaction sequence 66:
1) Nitrate <=> Nitrite. Nitrite + Acceptor + H2O <=> Nitrate + Reduced acceptor (R00798, EC 1.7.99.-). Catalysed by nitrate reductase / nitrite oxidoreductase, alpha subunit: narG (YBT1518_11715); nitrate reductase / nitrite oxidoreductase, beta subunit: narH (YBT1518_11720); nitrate reductase gamma subunit: YBT1518_11730.
2) Nitrite <=> Ammonia. Ammonia + 2 H2O + 6 Oxidized ferredoxin <=> Nitrite + 6 Reduced ferredoxin + 6 H+ (R00790, EC 1.7.7.1). Catalysed by ferredoxin-nitrite reductase: YBT1518_08145. Alternatively: Ammonia + 3 NAD+ + 2 H2O <=> Nitrite + 3 NADH + 3 H+ (R00787, EC 1.7.1.4). Catalysed by nitrite reductase [NAD(P)H] small subunit: YBT1518_11795; nitrite reductase [NAD(P)H] large subunit: YBT1518_11800. Alternatively: Ammonia + 3 NADP+ + 2 H2O <=> Nitrite + 3 NADPH + 3 H+ (R00789, EC 1.7.1.4). Catalysed by nitrite reductase [NAD(P)H] small subunit: YBT1518_11795; nitrite reductase [NAD(P)H] large subunit: YBT1518_11800.

Reaction sequence 67 (genes listed for only part of it):
1) AMP <=> IMP. Reaction R00181. No gene is listed for this step.
2) IMP <=> Inosine. IMP + H2O <=> Inosine + Orthophosphate (R01126, EC 3.1.3.5). Catalysed by 5'-nucleotidase: YBT1518_22695, YBT1518_27665; 5'-nucleotidase / UDP-sugar diphosphatase: YBT1518_17050.
3) From the substrate of step 1: AMP <=> Adenosine. AMP + H2O <=> Adenosine + Orthophosphate (R00183, EC 3.1.3.5). Catalysed by 5'-nucleotidase: YBT1518_22695, YBT1518_27665; 5'-nucleotidase / UDP-sugar diphosphatase: YBT1518_17050.
4) Adenosine <=> Inosine. Adenosine + H2O <=> Inosine + Ammonia (R01560, EC 3.5.4.4). Catalysed by purine-nucleoside/S-methyl-5'-thioadenosine phosphorylase / adenosine deaminase: YBT1518_21380.
5) Inosine <=> Hypoxanthine. Inosine + Orthophosphate <=> Hypoxanthine + alpha-D-Ribose 1-phosphate (R01863, EC 2.4.2.1). Catalysed by purine-nucleoside phosphorylase: YBT1518_22625; purine-nucleoside phosphorylase: deoD (YBT1518_08340); purine-nucleoside/S-methyl-5'-thioadenosine phosphorylase / adenosine deaminase: YBT1518_21380.
6) Hypoxanthine <=> Xanthine. Reaction R01768 or R01769. No gene is listed for this step.
7) Xanthine <=> Urate. Reaction R02103 or R02107. No gene is listed for this step.

Reaction sequence 68 (genes listed for only part of it):
1) L-Glutamate <=> 4-Aminobutanoate. Reaction R00261. No gene is listed for this step.
2) 4-Aminobutanoate <=> Succinate semialdehyde. 4-Aminobutanoate + 2-Oxoglutarate <=> Succinate semialdehyde + L-Glutamate (R01648, EC 2.6.1.19). Catalysed by 4-aminobutyrate aminotransferase / (S)-3-amino-2-methylpropionate transaminase / 5-aminovalerate transaminase: YBT1518_01795.
3) Succinate semialdehyde <=> Succinate. Succinate semialdehyde + NAD+ + H2O <=> Succinate + NADH + H+ (R00713, EC 1.2.1.16). Catalysed by succinate-semialdehyde dehydrogenase / glutarate-semialdehyde dehydrogenase: YBT1518_01805. Alternatively: Succinate semialdehyde + NADP+ + H2O <=> Succinate + NADPH + H+ (R00714, EC 1.2.1.16, 1.2.1.79). Catalysed by succinate-semialdehyde dehydrogenase / glutarate-semialdehyde dehydrogenase: YBT1518_01805.

Reaction sequence 69 (genes listed for only part of it):
1) Pyruvate <=> (R)-2-Methylmalate. Reaction R07399. No gene is listed for this step.
2) (R)-2-Methylmalate <=> 2-Methylmaleate. (R)-2-Methylmalate <=> 2-Methylmaleate + H2O (R03896, EC 4.2.1.35). Catalysed by 3-isopropylmalate/(R)-2-methylmalate dehydratase large subunit: YBT1518_08035; 3-isopropylmalate/(R)-2-methylmalate dehydratase small subunit: leuD.
3) 2-Methylmaleate <=> D-erythro-3-Methylmalate. 2-Methylmaleate + H2O <=> D-erythro-3-Methylmalate (R03898, EC 4.2.1.35). Catalysed by 3-isopropylmalate/(R)-2-methylmalate dehydratase large subunit: YBT1518_08035; 3-isopropylmalate/(R)-2-methylmalate dehydratase small subunit: leuD.
4) D-erythro-3-Methylmalate <=> 2-Oxobutanoate. 2-Oxobutanoate + CO2 + NADH + H+ <=> D-erythro-3-Methylmalate + NAD+ (R00994, EC 1.1.1.85). Catalysed by 3-isopropylmalate dehydrogenase: YBT1518_08030.

Reaction sequence 70 (genes listed for only part of it):
1) 3-Phospho-D-glycerate <=> 3-Phosphonooxypyruvate. 3-Phospho-D-glycerate + NAD+ <=> 3-Phosphonooxypyruvate + NADH + H+ (R01513, EC 1.1.1.95). Catalysed by D-3-phosphoglycerate dehydrogenase / 2-oxoglutarate reductase: YBT1518_17750.
2) 3-Phosphonooxypyruvate <=> O-Phospho-L-serine. O-Phospho-L-serine + 2-Oxoglutarate <=> 3-Phosphonooxypyruvate + L-Glutamate (R04173, EC 2.6.1.52). Catalysed by phosphoserine aminotransferase: YBT1518_17755.
3) O-Phospho-L-serine <=> L-Serine. Reaction R00582. No gene is listed for this step.

Reaction sequence 71 (genes listed for only part of it):
1) Triacylglycerol <=> 1,2-Diacyl-sn-glycerol. Triacylglycerol + H2O <=> 1,2-Diacyl-sn-glycerol + Fatty acid (R02250, EC 3.1.1.3). Catalysed by triacylglycerol lipase: YBT1518_14380, YBT1518_26920.
2) 1,2-Diacyl-sn-glycerol <=> 1-Acylglycerol. 1,2-Diacyl-sn-glycerol + H2O <=> 1-Acylglycerol + Fatty acid (R02687, EC 3.1.1.3). Catalysed by triacylglycerol lipase: YBT1518_14380, YBT1518_26920.
3) 1-Acylglycerol <=> Glycerol. Reaction R01351. No gene is listed for this step.

The pathway described above: Metabolic pathways - Bacillus thuringiensis YBT-1518
KEGG pathway bthu01100
